Sc_iND750 (matthiaskoenig/cyfluxviz-toolbox): Purine and Pyrimidine Biosynthesis
Organism: Saccharomyces cerevisiae S288C
52 reactions and 46 genes.

1. adenylate cyclase (ADNCYC), EC 4.6.1.1
   ATP -> cAMP + Diphosphate  (cytosol)
   Genes: CYR1

2. 3 5 cyclic nucleotide phosphodiesterase (PDE1), EC 3.1.4.17
   cAMP + H2O -> AMP + H  (cytosol)
   Genes: PDE2 or PDE1

3. Adenosine monophosphate deaminase (AMPDA), EC 3.5.4.17, 3.5.4.6
   AMP + H + H2O -> IMP + Ammonium  (cytosol)
   Genes: AMD1

4. adenylosuccinate synthase (ADSS), EC 6.3.4.4
   L Aspartate + GTP + IMP -> N6 1 2 Dicarboxyethyl AMP + GDP + 2 H + Phosphate  (cytosol)
   Genes: ADE12

5. adenylsuccinate lyase (ADSL1r), EC 4.3.2.2
   N6 1 2 Dicarboxyethyl AMP <-> AMP + Fumarate  (cytosol)
   Genes: ADE13

6. adenylosuccinate lyase (ADSL2r), EC 4.3.2.2
   S 2 5 Amino 1 5 phospho D ribosyl imidazole 4 carboxamidosuccinate <-> 5 Amino 1 5 Phospho D ribosyl imidazole 4 carboxamide + Fumarate  (cytosol)
   Genes: ADE13

7. phosphoribosylaminoimidazolecarboxamide formyltransferase (AICART), EC 2.1.2.3
   10 Formyltetrahydrofolate + 5 Amino 1 5 Phospho D ribosyl imidazole 4 carboxamide <-> 5 Formamido 1 5 phospho D ribosyl imidazole 4 carboxamide + 5 6 7 8 Tetrahydrofolate  (cytosol)
   Genes: ADE16 or ADE17

8. IMP cyclohydrolase (IMPC), EC 3.5.4.10
   H2O + IMP <-> 5 Formamido 1 5 phospho D ribosyl imidazole 4 carboxamide  (cytosol)
   Genes: ADE16 or ADE17

9. IMP dehydrogenase (IMPD), EC 1.1.1.205
   H2O + IMP + NAD+ -> H + Nicotinamide adenine dinucleotide reduced + Xanthosine 5 phosphate  (cytosol)
   Genes: YAR073W or IMD2 or IMD4 or IMD3 or YAR075W

10. GMP synthase (GMPS2), EC 6.3.5.2
   ATP + L Glutamine + H2O + Xanthosine 5 phosphate -> AMP + L Glutamate + GMP + 2 H + Diphosphate  (cytosol)
   Genes: GUA1

11. guanylate kinase GMPATP (GK1), EC 2.7.4.8
   ATP + GMP <-> ADP + GDP  (cytosol)
   Genes: GUK1

12. guanylate kinase GMPdATP (GK2), EC 2.7.4.8
   dATP + GMP <-> dADP + GDP  (cytosol)
   Genes: GUK1

13. aspartate carbamoyltransferase nuclear (ASPCTn), EC 2.1.3.2
   L Aspartate + Carbamoyl phosphate -> N Carbamoyl L aspartate + H + Phosphate  (nucleus)
   Genes: URA2

14. dihydroorotase nuclear (DHORTSn), EC 3.5.2.3
   S Dihydroorotate + H2O <-> N Carbamoyl L aspartate + H  (nucleus)
   Genes: URA2

15. ATP adenylyltransferase (ATPATF1), EC 2.7.7.53
   ADP + ATP + H -> P1 P4 Bis 5 adenosyl tetraphosphate + Phosphate  (cytosol)
   Genes: APA2

16. Ap4A hydrolase reversible (AP4AHr), EC 3.6.1.41
   P1 P4 Bis 5 adenosyl tetraphosphate + H2O <-> 2 ADP + 2 H  (cytosol)
   Genes: HNT2

17. ATP adenylyltransferase (ATPATF2), EC 2.7.7.53
   ADP + GTP + H -> P1 5 adenosyl P4 5 guanosyl tetraphosphate + Phosphate  (cytosol)
   Genes: APA1

18. ATP adenylyltransferase (ATPATF3), EC 2.7.7.53
   GDP + GTP + H -> P1 P4 Bis 5 guanosyl tetraphosphate + Phosphate  (cytosol)
   Genes: APA1

19. Cytosine deaminase (CSND), EC 3.5.4.1
   Cytosine + H + H2O -> Ammonium + Uracil  (cytosol)
   Genes: FCY1

20. deoxyuridine phosphorylase (DURIPP), EC 2.4.2.1, 2.4.2.2, 2.4.2.3
   Deoxyuridine + Phosphate <-> 2 Deoxy D ribose 1 phosphate + Uracil  (cytosol)
   Genes: PNP1

21. thymidine phosphorylase (TMDPP), EC 2.4.2.4
   Phosphate + Thymidine <-> 2 Deoxy D ribose 1 phosphate + Thymine  (cytosol)
   Genes: PNP1

22. uracil phosphoribosyltransferase (UPPRT), EC 2.4.2.9
   5 Phospho alpha D ribose 1 diphosphate + Uracil -> Diphosphate + UMP  (cytosol)
   Genes: FUR1

23. yUMP synthetase (YUMPS), EC 4.2.1.70
   alpha D Ribose 5 phosphate + Uracil <-> H2O + Pseudouridine 5 phosphate  (cytosol)
   Genes: DEG1 or PUS1 or PUS2 or PUS4

24. CTP synthase NH3 (CTPS1), EC 6.3.4.2
   ATP + Ammonium + UTP -> ADP + CTP + 2 H + Phosphate  (cytosol)
   Genes: URA7 or URA8

25. CTP synthase glutamine (CTPS2), EC 6.3.4.2
   ATP + L Glutamine + H2O + UTP -> ADP + CTP + L Glutamate + 2 H + Phosphate  (cytosol)
   Genes: URA7 or URA8

26. cytidine deaminase (CYTD), EC 3.5.4.5
   Cytidine + H + H2O -> Ammonium + Uridine  (cytosol)
   Genes: CDD1

27. uridine kinase ATPUridine (URIK1), EC 2.7.1.48
   ATP + Uridine -> ADP + H + UMP  (cytosol)
   Genes: URK1

28. uridine kinase GTPUridine (URIK2), EC 2.7.1.48
   GTP + Uridine -> GDP + H + UMP  (cytosol)
   Genes: URK1

29. dCMP deaminase (DCMPDA), EC 3.5.4.12
   dCMP + H + H2O <-> dUMP + Ammonium  (cytosol)
   Genes: DCD1

30. thymidylate synthase (TMDS), EC 2.1.1.45
   dUMP + 5 10 Methylenetetrahydrofolate -> 7 8 Dihydrofolate + dTMP  (cytosol)
   Genes: CDC21

31. deoxyguanylate kinase dGMPATP (DGK1), EC 2.7.4.8
   ATP + dGMP <-> ADP + dGDP  (cytosol)
   Genes: GUK1

32. dihydoorotic acid dehydrogenase (DHORD), EC 1.3.3.1
   S Dihydroorotate + O2 <-> Hydrogen peroxide + Orotate  (cytosol)
   Genes: URA1

33. dihydoorotic acid ubiquinone 6 (DHORD4), EC 1.3.3.1
   S Dihydroorotate [cytosol] + Ubiquinone 6 [mitochondria] <-> Orotate [cytosol] + Ubiquinol 6 [mitochondria]
   Genes: URA1

34. orotate phosphoribosyltransferase (ORPT), EC 2.4.2.10
   Orotidine 5 phosphate + Diphosphate <-> Orotate + 5 Phospho alpha D ribose 1 diphosphate  (cytosol)
   Genes: URA5 or URA10

35. glutamine phosphoribosyldiphosphate amidotransferase (GLUPRT), EC 2.4.2.14
   L Glutamine + H2O + 5 Phospho alpha D ribose 1 diphosphate -> L Glutamate + Diphosphate + 5 Phospho beta D ribosylamine  (cytosol)
   Genes: ADE4

36. phosphoribosylglycinamide synthase (PRAGSr), EC 6.3.4.13
   ATP + Glycine + 5 Phospho beta D ribosylamine <-> ADP + N1 5 Phospho D ribosyl glycinamide + H + Phosphate  (cytosol)
   Genes: ADE57

37. phosphoribosylglycinamide formyltransferase irreversible (GARFTi), EC 2.1.2.2
   10 Formyltetrahydrofolate + N1 5 Phospho D ribosyl glycinamide -> N2 Formyl N1 5 phospho D ribosyl glycinamide + H + 5 6 7 8 Tetrahydrofolate  (cytosol)
   Genes: ADE8

38. phosphoribosylformylglycinamidine synthase (PRFGS), EC 6.3.5.3
   ATP + N2 Formyl N1 5 phospho D ribosyl glycinamide + L Glutamine + H2O -> ADP + 2 Formamido N1 5 phospho D ribosyl acetamidine + L Glutamate + H + Phosphate  (cytosol)
   Genes: ADE6

39. phosphoribosylaminoimidazole synthase (PRAIS), EC 6.3.3.1
   ATP + 2 Formamido N1 5 phospho D ribosyl acetamidine -> ADP + 5 amino 1 5 phospho D ribosyl imidazole + 2 H + Phosphate  (cytosol)
   Genes: ADE57

40. phosphoribosylaminoimidazole carboxylase (AIRCr), EC 4.1.1.21
   5 amino 1 5 phospho D ribosyl imidazole + CO2 <-> 5 amino 1 5 phospho D ribosyl imidazole 4 carboxylate + H  (cytosol)
   Genes: ADE2

41. phosphoribosylaminoimidazolesuccinocarboxamide synthase (PRASCS), EC 6.3.2.6
   5 amino 1 5 phospho D ribosyl imidazole 4 carboxylate + L Aspartate + ATP <-> S 2 5 Amino 1 5 phospho D ribosyl imidazole 4 carboxamidosuccinate + ADP + H + Phosphate  (cytosol)
   Genes: ADE1

42. dihydroorotase (DHORTS), EC 3.5.2.3
   S Dihydroorotate + H2O <-> N Carbamoyl L aspartate + H  (cytosol)
   Genes: URA4

43. deoxyuridine kinase ATPDeoxyuridine (DURIK1), EC 2.7.1.145, 2.7.1.21
   ATP + Deoxyuridine -> ADP + dUMP + H  (cytosol)

44. dUTP diphosphatase (DUTPDP), EC 3.6.1.23
   dUTP + H2O -> dUMP + H + Diphosphate  (cytosol)
   Genes: DUT1

45. orotidine 5 phosphate decarboxylase (OMPDC), EC 4.1.1.23
   H + Orotidine 5 phosphate -> CO2 + UMP  (cytosol)
   Genes: URA3

46. 3 5 cyclic nucleotide phosphodiesterase (PDE2), EC 3.1.4.17
   3 5 Cyclic dAMP + H2O -> dAMP + H  (cytosol)
   Genes: PDE2

47. 3 5 cyclic nucleotide phosphodiesterase (PDE3), EC 3.1.4.17
   3 5 Cyclic IMP + H2O -> H + IMP  (cytosol)
   Genes: PDE2

48. 3 5 cyclic nucleotide phosphodiesterase (PDE4), EC 3.1.4.17
   3 5 Cyclic GMP + H2O -> GMP + H  (cytosol)
   Genes: PDE2

49. 3 5 cyclic nucleotide phosphodiesterase (PDE5), EC 3.1.4.17
   3 5 Cyclic CMP + H2O -> CMP + H  (cytosol)
   Genes: PDE2

50. thymidine kinase ATPthymidine (TMDK1), EC 2.7.1.21
   ATP + Thymidine -> ADP + dTMP + H  (cytosol)

51. thioredoxin reductase NADPH (TRDR), EC 1.8.1.9
   H + Nicotinamide adenine dinucleotide phosphate reduced + Oxidized thioredoxin -> NADP+ + Reduced thioredoxin  (cytosol)
   Genes: TRR1

52. thioredoxin reductase NADPH (TRDRm), EC 1.8.1.9
   H + Nicotinamide adenine dinucleotide phosphate reduced + Oxidized thioredoxin -> NADP+ + Reduced thioredoxin  (mitochondria)
   Genes: TRR2